A KEGG organism pathway
Organism: Pseudarthrobacter sp. So.54 (Prokaryotes > Bacteria > Actinomycetota > Pseudarthrobacter)
The steps and any description are KEGG's general ones. This genome's genes are matched to them by orthology.
Only part of this genome's gene assignments is listed here.

Reactions
Ammonia => L-Glutamine. ATP + L-Glutamate + Ammonia <=> ADP + Orthophosphate + L-Glutamine (R00253, EC 6.3.1.2). Catalysed by glutamine synthetase: glnA (ACOM2C_00505).

This pathway is Nitrogen metabolism - Pseudarthrobacter sp. So.54.
KEGG pathway psso00910
Class: Metabolism > Energy metabolism

The biological process of the nitrogen cycle is a complex interplay among different microorganisms catalyzing different reactions, where nitrogen is found in various oxidation states ranging from +5 in nitrate to -3 in ammonia. The core nitrogen cycle involves four reduction pathways and two oxidation pathways. Nitrogen fixation is the process of reducing atmospheric molecular nitrogen to ammonia, a biologically useful reduced form incorporated into amino acids and other vital compounds. The ability of fixing atmospheric nitrogen by the nitrogenase enzyme complex is present in restricted prokaryotes (diazotrophs). The other reduction pathways are assimilatory nitrate reduction and dissimilatory nitrate reduction both for conversion to ammonia, and denitrification. Denitrification is a respiration in which nitrate or nitrite is reduced as a terminal electron acceptor under low oxygen or anoxic conditions, producing gaseous nitrogen compounds (N2, NO and N2O) to the atmosphere. The two oxidation pathways are nitrification and anaerobic ammonium oxidation (anammox). Nitrification is the oxidation of ammonia (NH3) with oxygen into nitrite followed by the oxidation of nitrite into nitrate. The first step is performed by ammonia-oxidizing microorganisms (e.g., Nitrosomonas and Nitrosococcus) and the second step by nitrite-oxidizing microorganisms (e.g., Nitrobacter). Anammox is a biochemical process of oxidizing ammonium (NH4+) into dinitrogen gas (N2) using nitrite as an electron acceptor. It occurs in the anammoxosome, a membrane bound compartment inside the cytoplasm, of anammox bacteria (e.g., Planctomycetes).
